Lactobacillus crustorum strain MN047 (Tjmoutinho/Lactobacillus): Glutathione metabolism
Organism: Companilactobacillus crustorum
4 reactions and 4 genes.
The model file names no subsystems; reactions are grouped by the subsystem or pathway that their identifiers have in BiGG, VMH, KEGG or MetaCyc, so a group may be only a fragment of its pathway.

reaction | equation | compartment | EC | gene rule | PMID
L-cysteinylglycine dipeptidase | H2O + Cys-Gly <=> Glycine + L-Cysteine | cytosol | 3.4.11.1, 3.4.11.2, 3.4.11.23 | 392416_._4_._peg_._1175 or 392416_._4_._peg_._1690 | -
glutathione gamma-glutamylaminopeptidase | L-Glutamate + Cys-Gly => H2O + GSH | cytosol | 2.3.2.2, 3.4.19.13 | - | -
Glutathione:hydrogen-peroxide oxidoreductase | H2O2 + 2 GSH => 2 H2O + Oxidized glutathione | cytosol | 1.11.1.9 | 392416_._4_._peg_._1814 or 392416_._4_._peg_._1814 | -
Thiosulfate:thiol sulfurtransferase | 2 GSH + H2S2O3 <=> H+ + Sulfite + Oxidized glutathione + H2S | cytosol | 2.8.1.3 | 392416_._4_._peg_._1284 | -